MetaCyc:TCA cycle variation V (plant) in Arabidopsis thaliana
Subsystem of Model Exported from COBRA Toolbox (emilpaulitz/PCM), a genome-scale metabolic model of Arabidopsis thaliana. It holds 6 reactions and 8 genes.

1. (S)-malate:NAD+ oxidoreductase (R00342), EC 1.1.1.37
   NAD+ + Malate ⇌ NADH + Oxaloacetate + H+, proton  (chloroplast)
   Genes: lcl_LVLJ01003810.1_prot_OAE19600.1_11012

2. acetyl-CoA:oxaloacetate C-acetyltransferase (thioester-hydrolysing) (R00351), EC 2.3.3.1, 2.3.3.3, 2.3.3.5, 2.3.3.16
   H2O, water + [FA0705] CoA 2:0 [Acetyl coenzyme A] + Oxaloacetate → CoA + H+, proton + Citrate  (chloroplast)

3. citrate hydro-lyase (cis-aconitate-forming) (R01325), EC 4.2.1.3
   Citrate ⇌ H2O, water + cis-Aconitate  (chloroplast)
   Genes: lcl_LVLJ01000725.1_prot_OAE32838.1_1625

4. (S)-malate hydro-lyase (fumarate-forming) (R01082), EC 4.2.1.2
   Malate ⇌ H2O, water + Fumarate  (chloroplast)
   Genes: A0A178U603
   Note: Imported from aragem model, gpr from Uniprot

5. (S)-malate:NAD+ oxidoreductase (decarboxylating) (R00214), EC 1.1.1.38, 1.1.1.39
   NAD+ + Malate → NADH + CO2, carbon dioxide + Pyruvate  (chloroplast)
   Note: Imported from aragem model, gpr from Uniprot

6. 2-oxoglutarate:NAD+ 2-oxidoreductase (CoA-succinylating); (R08549), EC 1.2.1.105
   NAD+ + CoA + alpha-Ketoglutarate, 2-Oxoglutarate → NADH + CO2, carbon dioxide + Succinyl-CoA  (chloroplast)
   Genes: GRMZM2G152958_T02.CDS or GRMZM2G152958_T01.CDS or GRMZM2G145595_T02.CDS or GRMZM2G145595_T01.CDS or GRMZM2G073774_T01.CDS
   Note: Evidence and GPR from Uniprot or BRENDA